Path2Models BMID000000141751: Ethylbenzene degradation
Organism: Propionibacterium acnes (strain SK137)
1 reaction and 1 gene.
The model assigns no subsystems; reactions are grouped by the KEGG pathway of their KEGG reaction, so a group may be only a fragment of its pathway. Arrows are two-way because the pipeline did not curate directions.

reaction | equation | compartment | EC | gene rule | PMID
R05440 | H(+) + NADH(2-) + ethylbenzene + dioxygen <-> cis-1,2-dihydro-3-ethylcatechol + NAD(+) | intracellular | 1.14.12.- | HMPREF0675_4614 | -